Oxidative Phosphorylation in an organism or community that the file does not name
Subsystem of iCW773_rgly (kaistsystemsbiology/MEResource), a genome-scale metabolic model of an organism or community that the file does not name. It holds 37 reactions and 30 genes.
The model file names no subsystems; reactions are grouped by the subsystem or pathway that their identifiers have in BiGG, VMH, KEGG or MetaCyc, so a group may be only a fragment of its pathway.

1. cytochrome oxidase bd (ubiquinol-8: 2 protons)
   2 H+ [cytoplasm] + 0.5 O2 [cytoplasm] + Ubiquinol-8 [cytoplasm] -> H2O [cytoplasm] + 2 H+ [extracellular] + Ubiquinone-8 [cytoplasm]
   Genes: cg2406 [g98] and cg2409 [g99] and cg2780 [g100]

2. cytochrome oxidase bo3 (ubiquinol-8: 4 protons)
   4 H+ [cytoplasm] + 0.5 O2 [cytoplasm] + Ubiquinol-8 [cytoplasm] -> H2O [cytoplasm] + 4 H+ [extracellular] + Ubiquinone-8 [cytoplasm]
   Genes: cg2406 [g98] and cg2409 [g99] and cg2780 [g100]

3. glycerol-3-phosphate dehydrogenase (ubiquinone-8)
   Glycerol 3-phosphate + Ubiquinone-8 -> Dihydroxyacetone phosphate + Ubiquinol-8  (cytoplasm)
   Genes: cg1853 [g188]

4. L-Lactate dehydrogenase (ubiquinone), EC 1.1.2.3
   L-Lactate + Ubiquinone-8 -> Pyruvate + Ubiquinol-8  (cytoplasm)
   Genes: cg3227 [g288]

5. pyruvate oxidase
   H2O + Pyruvate + Ubiquinone-8 -> Acetate + CO2 + Ubiquinol-8  (cytoplasm)
   Genes: cg2891 [g406]

6. Nitrate reductase (Ubiquinol-8)
   2 H+ [cytoplasm] + Nitrate [cytoplasm] + Ubiquinol-8 [cytoplasm] -> H2O [cytoplasm] + 2 H+ [extracellular] + Nitrite [cytoplasm] + Ubiquinone-8 [cytoplasm]
   Genes: cg1341 [g364] and cg1342 [g365] and cg1343 [g366] and cg1344 [g367]

7. nitrite Reductase (NADH), EC 1.7.1.15, 1.7.1.4
   5 H+ + 3 NADH + Nitrite -> 2 H2O + 3 NAD+ + Ammonium  (cytoplasm)

8. NADH dehydrogenase (ubiquinone-8 & 3 protons), EC 1.6.5.3
   4 H+ [cytoplasm] + NADH [cytoplasm] + Ubiquinone-8 [cytoplasm] -> 3 H+ [extracellular] + NAD+ [cytoplasm] + Ubiquinol-8 [cytoplasm]
   Genes: cg0326 [g373]

9. thioredoxin reductase (NADPH), EC 1.6.4.5, 1.8.1.9
   H+ + NADPH + Oxidized thioredoxin -> NADP+ + Reduced thioredoxin  (cytoplasm)
   Genes: cg3422 [g534] and cg3299 [g535]

10. ATP synthase (four protons for one ATP), EC 3.6.3.14
   ADP [cytoplasm] + 4 H+ [extracellular] + Phosphate [cytoplasm] <-> ATP [cytoplasm] + H2O [cytoplasm] + 3 H+ [cytoplasm]
   Genes: cg1362 [g693] and cg1362 [g693] and cg1364 [g694] and cg1365 [g695] and cg1366 [g696] and cg1367 [g697] and cg1368 [g698] and cg1369 [g699]

11. Carnitine-CoA Ligase
   ATP + CoA + L-Carnitine -> ADP + L-Carnitinyl-CoA + Phosphate  (cytoplasm)
   Genes: cg1353 [g700]

12. D-Carnitine-CoA Ligase
   ATP + CoA + D-Carnitine -> ADP + D-carnitinyl-CoA + Phosphate  (cytoplasm)
   Genes: cg1353 [g700]

13. Crotonobetaine-CoA Ligase
   ATP + CoA + crotonobetaine -> ADP + Crotonobetainyl-CoA + Phosphate  (cytoplasm)
   Genes: cg1353 [g700]

14. formate dehydrogenase (quinone-8)
   Formate [extracellular] + 2 H+ [cytoplasm] + Ubiquinone-8 [cytoplasm] -> CO2 [cytoplasm] + H+ [extracellular] + Ubiquinol-8 [cytoplasm]
   Genes: cg0616 [g701] or cg0618 [g702]

15. hydrogenase (ubiquinone-8: 2 protons)
   H2 [cytoplasm] + 2 H+ [cytoplasm] + Ubiquinone-8 [cytoplasm] -> 2 H+ [extracellular] + Ubiquinol-8 [cytoplasm]

16. D-lactate dehydrogenase
   D-Lactate + Ubiquinone-8 -> Pyruvate + Ubiquinol-8  (cytoplasm)
   Genes: cg1027 [g703]

17. NADH dehydrogenase (ubiquinone-8 )
   H+ + NADH + Ubiquinone-8 -> NAD+ + Ubiquinol-8  (cytoplasm)
   Genes: cg0404 [g704]

18. NADPH Quinone Reductase (Ubiquinone-8)
   H+ + NADPH + Ubiquinone-8 -> NADP+ + Ubiquinol-8  (cytoplasm)
   Genes: cg1771 [g705] or cg2795 [g706] or cg3332 [g707] or cg0251 [g708]

19. succinate dehydrogenase (irreversible)
   Ubiquinone-8 + Succinate -> Fumarate + Ubiquinol-8  (cytoplasm)

20. cytochrome oxidase bd (menaquinol-8: 2 protons)
   2 H+ [cytoplasm] + Menaquinol 8 [cytoplasm] + 0.5 O2 [cytoplasm] -> H2O [cytoplasm] + 2 H+ [extracellular] + Menaquinone 8 [cytoplasm]
   Genes: cg2406 [g98] and cg2409 [g99] and cg2780 [g100]

21. L-Lactate dehydrogenase (menaquinone), EC 1.1.2.3
   L-Lactate + Menaquinone 8 -> Menaquinol 8 + Pyruvate  (cytoplasm)
   Genes: cg3227 [g288]

22. Dimethyl sulfoxide reductase (Menaquinol 8)
   Dimethyl sulfoxide [extracellular] + Menaquinol 8 [cytoplasm] -> Dimethyl sulfide [extracellular] + H2O [extracellular] + Menaquinone 8 [cytoplasm]

23. NADH dehydrogenase (menaquinone-8 & 0 protons)
   H+ + Menaquinone 8 + NADH -> Menaquinol 8 + NAD+  (cytoplasm)
   Genes: cg1656 [g369]

24. Nitrate reductase (Menaquinol-8)
   2 H+ [cytoplasm] + Menaquinol 8 [cytoplasm] + Nitrate [cytoplasm] -> H2O [cytoplasm] + 2 H+ [extracellular] + Menaquinone 8 [cytoplasm] + Nitrite [cytoplasm]

25. NADH dehydrogenase (menaquinone-8 & 3 protons), EC 1.6.5.3
   4 H+ [cytoplasm] + Menaquinone 8 [cytoplasm] + NADH [cytoplasm] -> 3 H+ [extracellular] + Menaquinol 8 [cytoplasm] + NAD+ [cytoplasm]
   Genes: cg0326 [g373]

26. Trimethylamine N-oxide reductase (menaquinol 8)
   H+ [extracellular] + Menaquinol 8 [cytoplasm] + Trimethylamine N-oxide [extracellular] -> H2O [extracellular] + Menaquinone 8 [cytoplasm] + trimethylamine [extracellular]

27. Formate Dehydrogenase (menaquinone-8)
   Formate [extracellular] + 2 H+ [cytoplasm] + Menaquinone 8 [cytoplasm] -> CO2 [cytoplasm] + H+ [extracellular] + Menaquinol 8 [cytoplasm]
   Genes: cg0616 [g701] or cg0618 [g702]

28. glycerol-3-phosphate dehydrogenase (menaquinone-8)
   Glycerol 3-phosphate + Menaquinone 8 -> Dihydroxyacetone phosphate + Menaquinol 8  (cytoplasm)

29. Hydrogenase (menaquinone8: 2 protons)
   H2 [cytoplasm] + 2 H+ [cytoplasm] + Menaquinone 8 [cytoplasm] -> 2 H+ [extracellular] + Menaquinol 8 [cytoplasm]

30. NADPH Quinone Reductase (Menaquinone-8)
   H+ + Menaquinone 8 + NADPH -> Menaquinol 8 + NADP+  (cytoplasm)
   Genes: cg1771 [g705] or cg2795 [g706] or cg3332 [g707] or cg0251 [g708]

31. NADH dehydrogenase (demethylmenaquinone-8 & 3 protons), EC 1.6.5.3
   2-Demethylmenaquinone 8 [cytoplasm] + 4 H+ [cytoplasm] + NADH [cytoplasm] -> 2-Demethylmenaquinol 8 [cytoplasm] + 3 H+ [extracellular] + NAD+ [cytoplasm]
   Genes: cg0326 [g373]

32. Dimethyl sulfoxide reductase (Demethylmenaquinol 8)
   2-Demethylmenaquinol 8 [cytoplasm] + Dimethyl sulfoxide [extracellular] -> 2-Demethylmenaquinone 8 [cytoplasm] + Dimethyl sulfide [extracellular] + H2O [extracellular]

33. glycerol-3-phosphate dehydrogenase (demethylmenaquinone-8), EC 1.1.99.5
   2-Demethylmenaquinone 8 + Glycerol 3-phosphate -> 2-Demethylmenaquinol 8 + Dihydroxyacetone phosphate  (cytoplasm)

34. Trimethylamine N-oxide reductase (demethylmenaquinol 8)
   2-Demethylmenaquinol 8 [cytoplasm] + H+ [extracellular] + Trimethylamine N-oxide [extracellular] -> 2-Demethylmenaquinone 8 [cytoplasm] + H2O [extracellular] + trimethylamine [extracellular]

35. Hydrogenase (Demethylmenaquinone-8: 2 protons), EC 1.18.99.1
   2-Demethylmenaquinone 8 [cytoplasm] + H2 [cytoplasm] + 2 H+ [cytoplasm] -> 2-Demethylmenaquinol 8 [cytoplasm] + 2 H+ [extracellular]

36. NADH dehydrogenase (demethylmenaquinone-8 & 0 protons)
   2-Demethylmenaquinone 8 + H+ + NADH -> 2-Demethylmenaquinol 8 + NAD+  (cytoplasm)

37. NADPH Quinone Reductase (2-Demethylmenaquinone-8)
   2-Demethylmenaquinone 8 + H+ + NADPH -> 2-Demethylmenaquinol 8 + NADP+  (cytoplasm)
   Genes: cg1771 [g705] or cg2795 [g706] or cg3332 [g707] or cg0251 [g708]